wProt1_new (hongzhonglu/digital_cell_course): Reactions with no subsystem (part 4 of 13)
Organism: Saccharomyces cerevisiae S288C
2897 reactions and 969 genes.

600. valine transaminase (reversible) (No1) (r_1087_REVNo1)
   3-methyl-2-oxobutanoate + L-glutamate + 2.58398e-07 prot_P47176 -> 2-oxoglutarate + L-valine  (cytosol)
   Genes: BAT2 [YJR148W]

601. L-Alanine:2-oxoglutarate aminotransferase (No1) (r_4226No1)
   2-oxoglutarate + L-alanine + 4.56121e-05 prot_P52892 -> L-glutamate + pyruvate  (cytosol)
   Genes: ALT2 [YDR111C]

602. tetrahydrofolate:L-glutamate gamma-ligase (ADP-forming) (arm) (arm_r_1031)
   ATP + L-glutamate + THF -> pmet_r_1031  (cytosol)
   Genes: RMA1 [YKL132C] or MET7 [YOR241W]

603. tetrahydrofolate:L-glutamate gamma-ligase (ADP-forming) (No1) (r_1031No1)
   pmet_r_1031 + 0.000138889 prot_P36001 -> 5,6,7,8-tetrahydrofolyl-L-glutamic acid + ADP + H+ + phosphate  (cytosol)
   Genes: RMA1 [YKL132C]

604. tetrahydrofolate:L-glutamate gamma-ligase (ADP-forming) (reversible) (arm) (arm_r_1031_REV)
   5,6,7,8-tetrahydrofolyl-L-glutamic acid + ADP + H+ + phosphate -> pmet_r_1031_REV  (cytosol)
   Genes: RMA1 [YKL132C] or MET7 [YOR241W]

605. tetrahydrofolate:L-glutamate gamma-ligase (ADP-forming) (reversible) (No1) (r_1031_REVNo1)
   0.000138889 prot_P36001 + pmet_r_1031_REV -> ATP + L-glutamate + THF  (cytosol)
   Genes: RMA1 [YKL132C]

606. tyrosine transaminase (No1) (r_1063No1)
   3-(4-hydroxyphenyl)pyruvate + L-glutamate + 2.31481e-07 prot_P53090 -> 2-oxoglutarate + L-tyrosine  (cytosol)
   Genes: ARO8 [YGL202W]

607. 2-aminoadipate transaminase (reversible) (arm) (arm_r_0018_REV)
   2-oxoglutarate + L-2-aminoadipate -> pmet_r_0018_REV  (cytosol)
   Genes: YER152C or ARO8 [YGL202W] or BNA3 [YJL060W]

608. 2-aminoadipate transaminase (reversible) (No1) (r_0018_REVNo1)
   9.99201e-07 prot_P10356 + pmet_r_0018_REV -> 2-oxoadipic acid + L-glutamate  (cytosol)
   Genes: YER152C

609. aspartate transaminase (reversible) (No1) (r_0216_REVNo1)
   L-glutamate + oxaloacetate + 4.83933e-07 prot_P23542 -> 2-oxoglutarate + L-aspartate  (cytosol)
   Genes: AAT2 [YLR027C]

610. isocitrate dehydrogenase (NADP) (reversible) (No1) (r_0659_REVNo1)
   2-oxoglutarate + CO2 + NADPH + 3.85802e-06 prot_P41939 -> isocitrate + NADP(+)  (cytosol)
   Genes: IDP2 [YLR174W]

611. isocitrate lyase (No1) (r_0662No1)
   isocitrate + 2.10438e-05 prot_P28240 -> glyoxylate + succinate  (cytosol)
   Genes: ICL1 [YER065C]

612. malate synthase (arm) (arm_r_0716)
   acetyl-CoA + glyoxylate + H2O -> pmet_r_0716  (cytosol)
   Genes: DAL7 [YIR031C] or MLS1 [YNL117W]

613. malate synthase (No1) (r_0716No1)
   pmet_r_0716 + 1.44676e-05 prot_P21826 -> (S)-malate + CoA + H+  (cytosol)
   Genes: DAL7 [YIR031C]

614. fumarase, cytoplasmic (reversible) (No1) (r_0452_REVNo1)
   (S)-malate + 2.68384e-07 prot_P08417 -> fumarate + H2O  (cytosol)
   Genes: FUM1 [YPL262W]

615. malate synthase (No2) (r_0716No2)
   pmet_r_0716 + 1.44676e-05 prot_P30952 -> (S)-malate + CoA + H+  (cytosol)
   Genes: MLS1 [YNL117W]

616. Glycolate:NAD+ oxidoreductase (reversible) (No1) (r_4315_REVNo1)
   glyoxylate + H+ + NADH + 2.13675e-05 prot_P53839 -> NAD + glycolate  (cytosol)
   Genes: GOR1 [YNL274C]

617. Glycolate:NAD+ oxidoreductase (No1) (r_4315No1)
   NAD + glycolate + 2.13675e-05 prot_P53839 -> glyoxylate + H+ + NADH  (cytosol)
   Genes: GOR1 [YNL274C]

618. cis-aconitate(3-) to isocitrate (reversible) (No1) (r_2305_REVNo1)
   isocitrate + 1.93844e-06 prot_P19414 -> cis-aconitate + H2O  (cytosol)
   Genes: ACO1 [YLR304C]

619. spontaneous cis-aconitate(3-) to trans-aconitate (r_1009)
   cis-aconitate -> trans-aconitate  (cytosol)

620. spontaneous cis-aconitate(3-) to trans-aconitate (reversible) (r_1009_REV)
   trans-aconitate -> cis-aconitate  (cytosol)

621. cis-aconitate(3-) to isocitrate (No1) (r_2305No1)
   cis-aconitate + H2O + 1.93844e-06 prot_P19414 -> isocitrate  (cytosol)
   Genes: ACO1 [YLR304C]

622. citrate to cis-aconitate(3-), cytoplasmic (reversible) (No1) (r_0303_REVNo1)
   cis-aconitate + H2O + 1.93844e-06 prot_P19414 -> citrate  (cytosol)
   Genes: ACO1 [YLR304C]

623. citrate to cis-aconitate(3-), cytoplasmic (No1) (r_0303No1)
   citrate + 1.93844e-06 prot_P19414 -> cis-aconitate + H2O  (cytosol)
   Genes: ACO1 [YLR304C]

624. tyrosine transaminase (reversible) (No1) (r_1063_REVNo1)
   2-oxoglutarate + L-tyrosine + 5.55556e-07 prot_P53090 -> 3-(4-hydroxyphenyl)pyruvate + L-glutamate  (cytosol)
   Genes: ARO8 [YGL202W]

625. tyrosine transaminase (No1) (r_2119No1)
   3-(4-hydroxyphenyl)pyruvate + L-alanine + 1.80375e-07 prot_P38840 -> L-tyrosine + pyruvate  (cytosol)
   Genes: ARO9 [YHR137W]

626. tyrosyl-tRNA synthetase (No1) (r_1066No1)
   ATP + L-tyrosine + tRNA(Tyr) + 6.03865e-05 prot_P36421 -> AMP + diphosphate + Tyr-tRNA(Tyr)  (cytosol)
   Genes: TYS1 [YGR185C]

627. tyrosine transaminase (reversible) (No1) (r_2119_REVNo1)
   L-tyrosine + pyruvate + 5.55556e-07 prot_P38840 -> 3-(4-hydroxyphenyl)pyruvate + L-alanine  (cytosol)
   Genes: ARO9 [YHR137W]

628. kynurenine aminotransferase (reversible) (No1) (r_2112_REVNo1)
   L-alanine + kynurenic acid + 1.80375e-07 prot_P47039 -> L-kynurenine + pyruvate  (cytosol)
   Genes: BNA3 [YJL060W]

629. kynureninase (No1) (r_0670No1)
   H2O + L-kynurenine + 0.00120773 prot_Q05979 -> anthranilate + H+ + L-alanine  (cytosol)
   Genes: BNA5 [YLR231C]

630. phenylalanine transaminase (reversible) (No1) (r_2117_REVNo1)
   keto-phenylpyruvate + L-alanine + 1.80375e-07 prot_P38840 -> L-phenylalanine + pyruvate  (cytosol)
   Genes: ARO9 [YHR137W]

631. 4-hydroxy-4-methyl-2-oxoglutarate pyruvate-lyase (pyruvate-forming) (reversible) (No1) (r_4184_REVNo1)
   2 pyruvate + 0.0100644 prot_P40011 -> 4-hydroxy-4-methyl-2-oxoglutarate  (cytosol)
   Genes: YER010C

632. 4-hydroxy-4-methyl-2-oxoglutarate pyruvate-lyase (pyruvate-forming) (No1) (r_4184No1)
   4-hydroxy-4-methyl-2-oxoglutarate + 0.0100644 prot_P40011 -> 2 pyruvate  (cytosol)
   Genes: YER010C

633. L-Alanine:2-oxoglutarate aminotransferase (reversible) (No1) (r_4226_REVNo1)
   L-glutamate + pyruvate + 3.21502e-05 prot_P52892 -> 2-oxoglutarate + L-alanine  (cytosol)
   Genes: ALT2 [YDR111C]

634. Monoamide of a dicarboxylic acid amidohydrolase (reversible) (No1) (r_4336_REVNo1)
   2-oxoglutarate + ammonium + 2.06526e-06 prot_P49954 -> H2O + 2-Oxoglutaramate  (cytosol)
   Genes: NIT3 [YLR351C]

635. Monoamide of a dicarboxylic acid amidohydrolase (No1) (r_4336No1)
   H2O + 2-Oxoglutaramate + 1.5873e-05 prot_P49954 -> 2-oxoglutarate + ammonium  (cytosol)
   Genes: NIT3 [YLR351C]

636. D-serine ammonia-lyase (reversible) (No1) (r_4248_REVNo1)
   ammonium + pyruvate + 1.63399e-05 prot_P53095 -> D-Serine  (cytosol)
   Genes: DSD1 [YGL196W]

637. D-O-Phosphoserine phosphohydrolase (reversible) (r_4407_REV)
   phosphate + D-Serine -> H2O + O-phosphonatooxy-D-serine(2-)  (cytosol)

638. D-O-Phosphoserine phosphohydrolase (r_4407)
   H2O + O-phosphonatooxy-D-serine(2-) -> phosphate + D-Serine  (cytosol)

639. D-serine ammonia-lyase (No1) (r_4248No1)
   D-Serine + 1.63399e-05 prot_P53095 -> ammonium + pyruvate  (cytosol)
   Genes: DSD1 [YGL196W]

640. kynurenine 3-monooxygenase (No1) (r_0671No1)
   H+ + L-kynurenine + NADPH + oxygen + 0.000136836 prot_P38169 -> 3-hydroxy-L-kynurenine + H2O + NADP(+)  (cytosol)
   Genes: BNA4 [YBL098W]

641. 3-hydroxy-L-kynurenine hydrolase (No1) (r_0045No1)
   3-hydroxy-L-kynurenine + H2O + 7.93651e-05 prot_Q05979 -> 3-hydroxyanthranilate + L-alanine  (cytosol)
   Genes: BNA5 [YLR231C]

642. 3-hydroxyanthranilate 3,4-dioxygenase (No1) (r_0058No1)
   3-hydroxyanthranilate + oxygen + 1.11111e-05 prot_P47096 -> 2-amino-3-carboxymuconate-6-semialdehyde + H+  (cytosol)
   Genes: BNA1 [YJR025C]

643. spontaneous 2-amino-3-carboxymuconate-6-semialdehyde to quinolinate (r_2114)
   2-amino-3-carboxymuconate-6-semialdehyde -> H2O + quinolinate  (cytosol)

644. nicotinate-nucleotide diphosphorylase (carboxylating) (No1) (r_0786No1)
   2 H+ + PRPP + quinolinate + 4.62963e-05 prot_P43619 -> CO2 + diphosphate + nicotinic acid D-ribonucleotide  (cytosol)
   Genes: BNA6 [YFR047C]

645. isoleucine transaminase (reversible) (No1) (r_0663_REVNo1)
   (S)-3-methyl-2-oxopentanoate + L-glutamate + 2.58398e-07 prot_P47176 -> 2-oxoglutarate + L-isoleucine  (cytosol)
   Genes: BAT2 [YJR148W]

646. isoleucyl-tRNA synthetase (No1) (r_0665No1)
   ATP + L-isoleucine + tRNA(Ile) + 3.45495e-06 prot_P09436 -> AMP + diphosphate + Ile-tRNA(Ile)  (cytosol)
   Genes: ILS1 [YBL076C]

647. leucine transaminase (reversible) (No1) (r_0699_REVNo1)
   4-methyl-2-oxopentanoate + L-glutamate + 2.58398e-07 prot_P47176 -> 2-oxoglutarate + L-leucine  (cytosol)
   Genes: BAT2 [YJR148W]

648. leucyl-tRNA synthetase (No1) (r_0701No1)
   ATP + L-leucine + tRNA(Leu) + 7.40741e-06 prot_P26637 -> AMP + diphosphate + Leu-tRNA(Leu)  (cytosol)
   Genes: CDC60 [YPL160W]

649. D-ribulose 5-phosphate,D-glyceraldehyde 3-phosphate pyridoxal 5-phosphate-lyase (reversible) (arm) (arm_r_4212_REV)
   H+ + 3 H2O + L-glutamate + phosphate + pyridoxal 5'-phosphate -> pmet_r_4212_REV  (cytosol)
   Genes: SNZ3 [YFL059W] or SNZ2 [YNL333W]

650. D-ribulose 5-phosphate,D-glyceraldehyde 3-phosphate pyridoxal 5-phosphate-lyase (reversible) (No1) (r_4212_REVNo1)
   0.00218723 prot_P43545 + pmet_r_4212_REV -> D-ribulose 5-phosphate + glyceraldehyde 3-phosphate + L-glutamine  (cytosol)
   Genes: SNZ3 [YFL059W]

651. ribose-5-phosphate isomerase (No1) (r_0982No1)
   D-ribulose 5-phosphate + 2.42819e-07 prot_Q12189 -> ribose-5-phosphate  (cytosol)
   Genes: RKI1 [YOR095C]

652. phosphoribosylpyrophosphate synthetase (arm) (arm_r_0916)
   ATP + ribose-5-phosphate -> pmet_r_0916  (cytosol)
   Genes: (PRS1 [YKL181W] and PRS2 [YER099C]) or (PRS1 [YKL181W] and PRS3 [YHL011C]) or (PRS1 [YKL181W] and PRS4 [YBL068W]) or (PRS2 [YER099C] and PRS5 [YOL061W]) or (PRS4 [YBL068W] and PRS5 [YOL061W])

653. phosphoribosylpyrophosphate synthetase (No1) (r_0916No1)
   pmet_r_0916 + 0.000420875 prot_P32895 + 0.000420875 prot_P38620 -> AMP + H+ + PRPP  (cytosol)
   Genes: PRS1 [YKL181W] and PRS2 [YER099C]

654. ATP phosphoribosyltransferase (No1) (r_0225No1)
   ATP + PRPP + 0.000102881 prot_P00498 -> 5-phosphoribosyl-ATP + diphosphate  (cytosol)
   Genes: HIS1 [YER055C]

655. phosphoribosyl-ATP pyrophosphatase (No1) (r_0910No1)
   5-phosphoribosyl-ATP + H2O + 9.71421e-08 prot_P00815 -> 1-(5-phosphoribosyl)-5'-AMP + diphosphate + H+  (cytosol)
   Genes: HIS4 [YCL030C]

656. phosphoribosyl-AMP cyclohydrolase (No1) (r_0909No1)
   1-(5-phosphoribosyl)-5'-AMP + H2O + 9.71421e-08 prot_P00815 -> 1-(5-phospho-D-ribosyl)-5-[(5-phospho-D-ribosylamino)methylideneamino]imidazole-4-carboxamide  (cytosol)
   Genes: HIS4 [YCL030C]

657. 1-(5-phosphoribosyl)-5-[(5-phosphoribosylamino)methylideneamino)imidazole-4-carboxamide isomerase (No1) (r_0007No1)
   1-(5-phospho-D-ribosyl)-5-[(5-phospho-D-ribosylamino)methylideneamino]imidazole-4-carboxamide + 8.68056e-06 prot_P40545 -> 5-[(5-phospho-1-deoxy-D-ribulos-1-ylamino)methylideneamino]-1-(5-phospho-D-ribosyl)imidazole-4-carboxamide  (cytosol)
   Genes: HIS6 [YIL020C]

658. Imidazole-glycerol-3-phosphate synthase (No1) (r_0563No1)
   5-[(5-phospho-1-deoxy-D-ribulos-1-ylamino)methylideneamino]-1-(5-phospho-D-ribosyl)imidazole-4-carboxamide + L-glutamine + 2.01288e-06 prot_P33734 -> AICAR + D-erythro-1-(imidazol-4-yl)glycerol 3-phosphate + H+ + L-glutamate  (cytosol)
   Genes: HIS7 [YBR248C]

659. imidazoleglycerol-phosphate dehydratase (No1) (r_0564No1)
   D-erythro-1-(imidazol-4-yl)glycerol 3-phosphate + 2.77778e-07 prot_P06633 -> 3-(imidazol-4-yl)-2-oxopropyl dihydrogen phosphate + H2O  (cytosol)
   Genes: HIS3 [YOR202W]

660. phosphoribosylpyrophosphate amidotransferase (No1) (r_0915No1)
   H2O + L-glutamine + PRPP + 4.99481e-06 prot_P04046 -> 5-phosphoribosylamine + diphosphate + L-glutamate  (cytosol)
   Genes: ADE4 [YMR300C]

661. uracil phosphoribosyltransferase (No1) (r_1074No1)
   PRPP + uracil + 4.55373e-05 prot_P18562 -> diphosphate + UMP  (cytosol)
   Genes: FUR1 [YHR128W]

662. 5'-nucleotidase (UMP) (arm) (arm_r_0078)
   H2O + UMP -> pmet_r_0078  (cytosol)
   Genes: PHM8 [YER037W] or SDT1 [YGL224C]

663. 5'-nucleotidase (UMP) (No1) (r_0078No1)
   3.33467e-07 prot_P40025 + pmet_r_0078 -> phosphate + uridine  (cytosol)
   Genes: PHM8 [YER037W]

664. uridine kinase (ATP:uridine) (arm) (arm_r_1077)
   ATP + uridine -> pmet_r_1077  (cytosol)
   Genes: DAS2 [YDR020C] or URK1 [YNR012W]

665. uridine kinase (ATP:uridine) (No1) (r_1077No1)
   pmet_r_1077 + 8.68056e-05 prot_Q12084 -> ADP + H+ + UMP  (cytosol)
   Genes: DAS2 [YDR020C]

666. UMP kinase (No1) (r_1072No1)
   ATP + UMP + 1.28008e-06 prot_P15700 -> ADP + UDP  (cytosol)
   Genes: URA6 [YKL024C]

667. uridine kinase (ATP:uridine) (No2) (r_1077No2)
   8.68056e-05 prot_P27515 + pmet_r_1077 -> ADP + H+ + UMP  (cytosol)
   Genes: URK1 [YNR012W]

668. uridine kinase (GTP:uridine) (arm) (arm_r_1078)
   GTP + uridine -> pmet_r_1078  (cytosol)
   Genes: DAS2 [YDR020C] or URK1 [YNR012W]

669. uridine kinase (GTP:uridine) (No1) (r_1078No1)
   8.68056e-05 prot_Q12084 + pmet_r_1078 -> GDP + H+ + UMP  (cytosol)
   Genes: DAS2 [YDR020C]

670. uridine kinase (GTP:uridine) (No2) (r_1078No2)
   8.68056e-05 prot_P27515 + pmet_r_1078 -> GDP + H+ + UMP  (cytosol)
   Genes: URK1 [YNR012W]

671. uridine hydrolase (No1) (r_4045No1)
   H2O + uridine + 1.38889e-05 prot_Q04179 -> D-ribose + uracil  (cytosol)
   Genes: URH1 [YDR400W]

672. ribokinase (No1) (r_0969No1)
   ATP + D-ribose + 2.57202e-05 prot_P25332 -> ADP + H+ + ribose-5-phosphate  (cytosol)
   Genes: RBK1 [YCR036W]

673. transketolase 1 (arm) (arm_r_1049)
   D-xylulose 5-phosphate + ribose-5-phosphate -> pmet_r_1049  (cytosol)
   Genes: TKL2 [YBR117C] or TKL1 [YPR074C]

674. transketolase 1 (No1) (r_1049No1)
   pmet_r_1049 + 4.02576e-06 prot_P33315 -> glyceraldehyde 3-phosphate + sedoheptulose 7-phosphate  (cytosol)
   Genes: TKL2 [YBR117C]

675. D-ribulose 5-phosphate,D-glyceraldehyde 3-phosphate pyridoxal 5-phosphate-lyase (arm) (arm_r_4212)
   D-ribulose 5-phosphate + glyceraldehyde 3-phosphate + L-glutamine -> pmet_r_4212  (cytosol)
   Genes: SNZ3 [YFL059W] or SNZ2 [YNL333W]

676. D-ribulose 5-phosphate,D-glyceraldehyde 3-phosphate pyridoxal 5-phosphate-lyase (No1) (r_4212No1)
   pmet_r_4212 + 0.00218723 prot_P43545 -> H+ + 3 H2O + L-glutamate + phosphate + pyridoxal 5'-phosphate  (cytosol)
   Genes: SNZ3 [YFL059W]

677. D-ribulose 5-phosphate,D-glyceraldehyde 3-phosphate pyridoxal 5-phosphate-lyase (No2) (r_4212No2)
   pmet_r_4212 + 0.00218723 prot_P53824 -> H+ + 3 H2O + L-glutamate + phosphate + pyridoxal 5'-phosphate  (cytosol)
   Genes: SNZ2 [YNL333W]

678. fructose-bisphosphate aldolase (reversible) (No1) (r_0450_REVNo1)
   dihydroxyacetone phosphate + glyceraldehyde 3-phosphate + 8.54701e-06 prot_P14540 -> D-fructose 1,6-bisphosphate  (cytosol)
   Genes: FBA1 [YKL060C]

679. fructose-bisphosphate aldolase (No1) (r_0450No1)
   D-fructose 1,6-bisphosphate + 8.54701e-06 prot_P14540 -> dihydroxyacetone phosphate + glyceraldehyde 3-phosphate  (cytosol)
   Genes: FBA1 [YKL060C]

680. glycerol-3-phosphate dehydrogenase (NAD) (arm) (arm_r_0491)
   dihydroxyacetone phosphate + H+ + NADH -> pmet_r_0491  (cytosol)
   Genes: GPD1 [YDL022W] or GPD2 [YOL059W]

681. glycerol-3-phosphate dehydrogenase (NAD) (No1) (r_0491No1)
   pmet_r_0491 + 2.45821e-06 prot_Q00055 -> glycerol 3-phosphate + NAD  (cytosol)
   Genes: GPD1 [YDL022W]

682. glycerol-3-phosphatase (arm) (arm_r_0489)
   glycerol 3-phosphate + H2O -> pmet_r_0489  (cytosol)
   Genes: GPP2 [YER062C] or GPP1 [YIL053W]

683. glycerol-3-phosphatase (No1) (r_0489No1)
   pmet_r_0489 + 2.48905e-05 prot_P40106 -> glycerol + phosphate  (cytosol)
   Genes: GPP2 [YER062C]

684. glycerol kinase (No1) (r_0488No1)
   ATP + glycerol + 1.66334e-07 prot_P32190 -> ADP + glycerol 3-phosphate + H+  (cytosol)
   Genes: GUT1 [YHL032C]

685. glycerol-3-phosphatase (No2) (r_0489No2)
   pmet_r_0489 + 2.48905e-05 prot_P41277 -> glycerol + phosphate  (cytosol)
   Genes: GPP1 [YIL053W]

686. glycerol-3-phosphate dehydrogenase (NAD) (No2) (r_0491No2)
   pmet_r_0491 + 2.45821e-06 prot_P41911 -> glycerol 3-phosphate + NAD  (cytosol)
   Genes: GPD2 [YOL059W]

687. triose-phosphate isomerase (No1) (r_1054No1)
   dihydroxyacetone phosphate + 3.20667e-08 prot_P00942 -> glyceraldehyde 3-phosphate  (cytosol)
   Genes: TPI1 [YDR050C]

688. transketolase 1 (reversible) (arm) (arm_r_1049_REV)
   glyceraldehyde 3-phosphate + sedoheptulose 7-phosphate -> pmet_r_1049_REV  (cytosol)
   Genes: TKL2 [YBR117C] or TKL1 [YPR074C]

689. transketolase 1 (reversible) (No1) (r_1049_REVNo1)
   4.02576e-06 prot_P33315 + pmet_r_1049_REV -> D-xylulose 5-phosphate + ribose-5-phosphate  (cytosol)
   Genes: TKL2 [YBR117C]

690. ribulose 5-phosphate 3-epimerase (reversible) (No1) (r_0984_REVNo1)
   D-xylulose 5-phosphate + 2.44738e-06 prot_P46969 -> D-ribulose 5-phosphate  (cytosol)
   Genes: RPE1 [YJL121C]

691. ribulose 5-phosphate 3-epimerase (No1) (r_0984No1)
   D-ribulose 5-phosphate + 2.44738e-06 prot_P46969 -> D-xylulose 5-phosphate  (cytosol)
   Genes: RPE1 [YJL121C]

692. yUMP synthetase (arm) (arm_r_1095)
   ribose-5-phosphate + uracil -> pmet_r_1095  (cytosol)
   Genes: DEG1 [YFL001W] or PUS2 [YGL063W] or PUS4 [YNL292W] or PUS1 [YPL212C]

693. yUMP synthetase (No1) (r_1095No1)
   pmet_r_1095 + 7.69468e-07 prot_P31115 -> H2O + pseudouridine 5'-phosphate  (cytosol)
   Genes: DEG1 [YFL001W]

694. yUMP synthetase (reversible) (arm) (arm_r_1095_REV)
   H2O + pseudouridine 5'-phosphate -> pmet_r_1095_REV  (cytosol)
   Genes: DEG1 [YFL001W] or PUS2 [YGL063W] or PUS4 [YNL292W] or PUS1 [YPL212C]

695. yUMP synthetase (reversible) (No1) (r_1095_REVNo1)
   7.69468e-07 prot_P31115 + pmet_r_1095_REV -> ribose-5-phosphate + uracil  (cytosol)
   Genes: DEG1 [YFL001W]

696. phosphopentomutase (reversible) (arm) (arm_r_0907_REV)
   ribose-5-phosphate -> pmet_r_0907_REV  (cytosol)
   Genes: PGM1 [YKL127W] or PGM2 [YMR105C] or PRM15 [YMR278W]

697. phosphopentomutase (reversible) (No1) (r_0907_REVNo1)
   1.29199e-06 prot_P33401 + pmet_r_0907_REV -> alpha-D-ribose 1-phosphate(2-)  (cytosol)
   Genes: PGM1 [YKL127W]

698. phosphopentomutase (reversible) (No2) (r_0907_REVNo2)
   1.29199e-06 prot_P37012 + pmet_r_0907_REV -> alpha-D-ribose 1-phosphate(2-)  (cytosol)
   Genes: PGM2 [YMR105C]

699. phosphopentomutase (reversible) (No3) (r_0907_REVNo3)
   1.60565e-06 prot_Q03262 + pmet_r_0907_REV -> alpha-D-ribose 1-phosphate(2-)  (cytosol)
   Genes: PRM15 [YMR278W]

700. ribose-5-phosphate isomerase (reversible) (No1) (r_0982_REVNo1)
   ribose-5-phosphate + 2.42819e-07 prot_Q12189 -> D-ribulose 5-phosphate  (cytosol)
   Genes: RKI1 [YOR095C]

701. yUMP synthetase (reversible) (No2) (r_1095_REVNo2)
   7.69468e-07 prot_P53167 + pmet_r_1095_REV -> ribose-5-phosphate + uracil  (cytosol)
   Genes: PUS2 [YGL063W]

702. yUMP synthetase (reversible) (No3) (r_1095_REVNo3)
   0.000356125 prot_P48567 + pmet_r_1095_REV -> ribose-5-phosphate + uracil  (cytosol)
   Genes: PUS4 [YNL292W]

703. yUMP synthetase (reversible) (No4) (r_1095_REVNo4)
   7.69468e-07 prot_Q12211 + pmet_r_1095_REV -> ribose-5-phosphate + uracil  (cytosol)
   Genes: PUS1 [YPL212C]

704. yUMP synthetase (No2) (r_1095No2)
   pmet_r_1095 + 7.69468e-07 prot_P53167 -> H2O + pseudouridine 5'-phosphate  (cytosol)
   Genes: PUS2 [YGL063W]

705. yUMP synthetase (No3) (r_1095No3)
   pmet_r_1095 + 0.000356125 prot_P48567 -> H2O + pseudouridine 5'-phosphate  (cytosol)
   Genes: PUS4 [YNL292W]

706. yUMP synthetase (No4) (r_1095No4)
   pmet_r_1095 + 7.69468e-07 prot_Q12211 -> H2O + pseudouridine 5'-phosphate  (cytosol)
   Genes: PUS1 [YPL212C]

707. transketolase 1 (reversible) (No2) (r_1049_REVNo2)
   4.02576e-06 prot_P23254 + pmet_r_1049_REV -> D-xylulose 5-phosphate + ribose-5-phosphate  (cytosol)
   Genes: TKL1 [YPR074C]

708. transketolase 2 (reversible) (arm) (arm_r_1050_REV)
   D-fructose 6-phosphate + glyceraldehyde 3-phosphate -> pmet_r_1050_REV  (cytosol)
   Genes: TKL2 [YBR117C] or TKL1 [YPR074C]

709. transketolase 2 (reversible) (No1) (r_1050_REVNo1)
   4.02576e-06 prot_P33315 + pmet_r_1050_REV -> D-erythrose 4-phosphate + D-xylulose 5-phosphate  (cytosol)
   Genes: TKL2 [YBR117C]

710. sedoheptulose 1,7-bisphosphate D-glyceraldehyde-3-phosphate-lyase (reversible) (No1) (r_0990_REV)
   D-erythrose 4-phosphate + dihydroxyacetone phosphate -> sedoheptulose 1,7-bisphosphate  (cytosol)
   Genes: FBA1 [YKL060C]

711. sedoheptulose 1,7-bisphosphate D-glyceraldehyde-3-phosphate-lyase (No1) (r_0990)
   sedoheptulose 1,7-bisphosphate -> D-erythrose 4-phosphate + dihydroxyacetone phosphate  (cytosol)
   Genes: FBA1 [YKL060C]

712. D-fructose 1-phosphate D-glyceraldehyde-3-phosphate-lyase (reversible) (No1) (r_0322_REV)
   D-glyceraldehyde + dihydroxyacetone phosphate -> D-fructose 1-phosphate  (cytosol)
   Genes: FBA1 [YKL060C]

713. fructose-1-phosphate kinase (r_1797)
   ATP + D-fructose 1-phosphate -> ADP + D-fructose 1,6-bisphosphate + H+  (cytosol)

714. D-fructose 1-phosphate D-glyceraldehyde-3-phosphate-lyase (No1) (r_0322)
   D-fructose 1-phosphate -> D-glyceraldehyde + dihydroxyacetone phosphate  (cytosol)
   Genes: FBA1 [YKL060C]

715. alcohol dehydrogenase (glycerol, NADP) (arm) (arm_r_0164)
   D-glyceraldehyde + H+ + NADPH -> pmet_r_0164  (cytosol)
   Genes: YPR1 [YDR368W] or GRE3 [YHR104W]

716. alcohol dehydrogenase (glycerol, NADP) (No1) (r_0164No1)
   pmet_r_0164 + 2.36407e-06 prot_Q12458 -> glycerol + NADP(+)  (cytosol)
   Genes: YPR1 [YDR368W]

717. alcohol dehydrogenase (glycerol, NADP) (No2) (r_0164No2)
   pmet_r_0164 + 0.000505051 prot_P38715 -> glycerol + NADP(+)  (cytosol)
   Genes: GRE3 [YHR104W]

718. D-Glyceraldehyde:NAD+ oxidoreductase (No1) (r_4291No1)
   D-glyceraldehyde + H2O + NAD + 4.11523e-06 prot_Q04458 -> 2 H+ + NADH + D-Glycerate  (cytosol)
   Genes: HFD1 [YMR110C]

719. D-Glyceraldehyde:NAD+ oxidoreductase (reversible) (No1) (r_4291_REVNo1)
   2 H+ + NADH + D-Glycerate + 1.15741e-06 prot_Q04458 -> D-glyceraldehyde + H2O + NAD  (cytosol)
   Genes: HFD1 [YMR110C]

720. sedoheptulose bisphosphatase (No1) (r_2126No1)
   sedoheptulose 1,7-bisphosphate + 6.61376e-05 prot_P36136 -> phosphate + sedoheptulose 7-phosphate  (cytosol)
   Genes: SHB17 [YKR043C]

721. phosphofructokinase (s7p) (arm) (arm_r_0887)
   ATP + sedoheptulose 7-phosphate -> pmet_r_0887  (cytosol)
   Genes: PFK2 [YMR205C] or (PFK1 [YGR240C] and PFK2 [YMR205C])

722. phosphofructokinase (s7p) (No1) (r_0887No1)
   7.78089e-07 prot_P16862 + pmet_r_0887 -> ADP + H+ + sedoheptulose 1,7-bisphosphate  (cytosol)
   Genes: PFK2 [YMR205C]

723. phosphofructokinase (s7p) (No2) (r_0887No2)
   4.32676e-07 prot_P16862 + 4.32676e-07 prot_P16861 + pmet_r_0887 -> ADP + H+ + sedoheptulose 1,7-bisphosphate  (cytosol)
   Genes: PFK1 [YGR240C] and PFK2 [YMR205C]

724. transketolase 2 (reversible) (No2) (r_1050_REVNo2)
   4.02576e-06 prot_P23254 + pmet_r_1050_REV -> D-erythrose 4-phosphate + D-xylulose 5-phosphate  (cytosol)
   Genes: TKL1 [YPR074C]

725. triose-phosphate isomerase (reversible) (No1) (r_1054_REVNo1)
   glyceraldehyde 3-phosphate + 3.20667e-08 prot_P00942 -> dihydroxyacetone phosphate  (cytosol)
   Genes: TPI1 [YDR050C]

726. transketolase 1 (No2) (r_1049No2)
   pmet_r_1049 + 4.02576e-06 prot_P23254 -> glyceraldehyde 3-phosphate + sedoheptulose 7-phosphate  (cytosol)
   Genes: TKL1 [YPR074C]

727. 5'-nucleotidase (UMP) (No2) (r_0078No2)
   3.33467e-07 prot_P53078 + pmet_r_0078 -> phosphate + uridine  (cytosol)
   Genes: SDT1 [YGL224C]

728. phosphoribosylpyrophosphate synthetase (No2) (r_0916No2)
   pmet_r_0916 + 0.000420875 prot_P32895 + 0.000420875 prot_P38689 -> AMP + H+ + PRPP  (cytosol)
   Genes: PRS1 [YKL181W] and PRS3 [YHL011C]

729. phosphoribosylpyrophosphate synthetase (No3) (r_0916No3)
   pmet_r_0916 + 0.000420875 prot_P32895 + 0.000420875 prot_P38063 -> AMP + H+ + PRPP  (cytosol)
   Genes: PRS1 [YKL181W] and PRS4 [YBL068W]

730. phosphoribosylpyrophosphate synthetase (No4) (r_0916No4)
   pmet_r_0916 + 0.000420875 prot_P38620 + 0.000420875 prot_Q12265 -> AMP + H+ + PRPP  (cytosol)
   Genes: PRS2 [YER099C] and PRS5 [YOL061W]

731. phosphoribosylpyrophosphate synthetase (No5) (r_0916No5)
   pmet_r_0916 + 0.000420875 prot_P38063 + 0.000420875 prot_Q12265 -> AMP + H+ + PRPP  (cytosol)
   Genes: PRS4 [YBL068W] and PRS5 [YOL061W]

732. anthranilate synthase (No1) (r_0203No1)
   chorismate + L-glutamine + 0.000478927 prot_P00899 + 0.000478927 prot_P00937 -> anthranilate + H+ + L-glutamate + pyruvate  (cytosol)
   Genes: TRP2 [YER090W] and TRP3 [YKL211C]

733. carbamoyl-phosphate synthase (glutamine-hydrolysing) (No1) (r_0250No1)
   2 ATP + bicarbonate + H2O + L-glutamine + 1.04428e-07 prot_P07259 + 1.04428e-07 prot_P03965 + 1.04428e-07 prot_P07258 -> 2 ADP + carbamoyl phosphate + 2 H+ + L-glutamate + phosphate  (cytosol)
   Genes: URA2 [YJL130C] and CPA2 [YJR109C] and CPA1 [YOR303W]

734. CTP synthase (glutamine) (arm) (arm_r_0306)
   ATP + H2O + L-glutamine + UTP -> pmet_r_0306  (cytosol)
   Genes: URA7 [YBL039C] or URA8 [YJR103W]

735. CTP synthase (glutamine) (No1) (r_0306No1)
   pmet_r_0306 + 1.98413e-05 prot_P28274 -> ADP + CTP + 2 H+ + L-glutamate + phosphate  (cytosol)
   Genes: URA7 [YBL039C]

736. choline phosphate cytididyltransferase (No1) (r_0274No1)
   choline phosphate + CTP + H+ + 8.34168e-06 prot_P13259 -> CDP-choline + diphosphate  (cytosol)
   Genes: PCT1 [YGR202C]

737. dolichol kinase (No1) (r_0360No1)
   CTP + dolichol + 1.38889e-05 prot_P20048 -> CDP + dolichyl phosphate + H+  (cytosol)
   Genes: SEC59 [YMR013C]

738. nucleoside diphosphatase (No1) (r_0792No1)
   CDP + H2O + 9.20099e-08 prot_P40009 -> CMP + H+ + phosphate  (cytosol)
   Genes: YND1 [YER005W]

739. nucleoside diphosphate kinase (No1) (r_0795No1)
   ATP + CDP + 1.05219e-06 prot_P36010 -> ADP + CTP  (cytosol)
   Genes: YNK1 [YKL067W]

740. mevalonate kinase (ctp) (No1) (r_0736No1)
   (R)-mevalonate + CTP + 1.26839e-05 prot_P07277 -> (R)-5-phosphomevalonic acid + CDP + H+  (cytosol)
   Genes: ERG12 [YMR208W]

741. nucleoside triphosphatase (No1) (r_0806No1)
   CTP + H2O + 9.20099e-08 prot_P40009 -> CDP + H+ + phosphate  (cytosol)
   Genes: YND1 [YER005W]

742. phosphoethanolamine cytidyltransferase (No1) (r_0885No1)
   CTP + H+ + O-phosphoethanolamine + 0.000241546 prot_P33412 -> CDP-ethanolamine + diphosphate  (cytosol)
   Genes: ECT1 [YGR007W]

743. CTP synthase (glutamine) (No2) (r_0306No2)
   pmet_r_0306 + 1.98413e-05 prot_P38627 -> ADP + CTP + 2 H+ + L-glutamate + phosphate  (cytosol)
   Genes: URA8 [YJR103W]

744. glutaminase (arm) (arm_r_0475)
   H2O + L-glutamine -> pmet_r_0475  (cytosol)
   Genes: SNO3 [YFL060C] or SNO2 [YNL334C]

745. glutaminase (No1) (r_0475No1)
   pmet_r_0475 + 4.44516e-08 prot_P43544 -> ammonium + L-glutamate  (cytosol)
   Genes: SNO3 [YFL060C]

746. glutaminase (No2) (r_0475No2)
   pmet_r_0475 + 4.44516e-08 prot_P53823 -> ammonium + L-glutamate  (cytosol)
   Genes: SNO2 [YNL334C]

747. glutaminyl-tRNA synthetase (No1) (r_0478No1)
   ATP + L-glutamine + tRNA(Gln) + 8.68056e-05 prot_P13188 -> AMP + diphosphate + Gln-tRNA(Gln)  (cytosol)
   Genes: GLN4 [YOR168W]

748. D-ribulose 5-phosphate,D-glyceraldehyde 3-phosphate pyridoxal 5-phosphate-lyase (reversible) (No2) (r_4212_REVNo2)
   0.00218723 prot_P53824 + pmet_r_4212_REV -> D-ribulose 5-phosphate + glyceraldehyde 3-phosphate + L-glutamine  (cytosol)
   Genes: SNZ2 [YNL333W]

749. Aspartyl-tRNA synthetase (No1) (r_0220No1)
   ATP + L-aspartate + tRNA(Asp) + 4.14594e-05 prot_P04802 -> AMP + Asp-tRNA(Asp) + diphosphate  (cytosol)
   Genes: DPS1 [YLL018C]

750. 2-aminoadipate transaminase (reversible) (No2) (r_0018_REVNo2)
   9.99201e-07 prot_P53090 + pmet_r_0018_REV -> 2-oxoadipic acid + L-glutamate  (cytosol)
   Genes: ARO8 [YGL202W]

751. 2-aminoadipate transaminase (reversible) (No3) (r_0018_REVNo3)
   3.62161e-05 prot_P47039 + pmet_r_0018_REV -> 2-oxoadipic acid + L-glutamate  (cytosol)
   Genes: BNA3 [YJL060W]

752. phosphoribosylaminoimidazolecarboxamide formyltransferase (reversible) (arm) (arm_r_0912_REV)
   phosphoribosyl-formamido-carboxamide + THF -> pmet_r_0912_REV  (cytosol)
   Genes: ADE16 [YLR028C] or ADE17 [YMR120C]

753. phosphoribosylaminoimidazolecarboxamide formyltransferase (reversible) (No1) (r_0912_REVNo1)
   3.22997e-05 prot_P54113 + pmet_r_0912_REV -> 10-formyl-THF + AICAR  (cytosol)
   Genes: ADE16 [YLR028C]

754. methenyltetrahydrofolate cyclohydrolase (reversible) (No1) (r_0725_REVNo1)
   10-formyl-THF + H+ + 3.2015e-07 prot_P07245 -> 5,10-methenyl-THF + H2O  (cytosol)
   Genes: ADE3 [YGR204W]

755. methylenetetrahydrofolate dehydrogenase (NADP) (reversible) (No1) (r_0732_REVNo1)
   5,10-methenyl-THF + NADPH + 3.2015e-07 prot_P07245 -> 5,10-methylenetetrahydrofolate + NADP(+)  (cytosol)
   Genes: ADE3 [YGR204W]

756. methylenetetrahydrofolate dehydrogenase (NAD) (No1) (r_0731No1)
   5,10-methylenetetrahydrofolate + NAD + 9.64506e-06 prot_Q02046 -> 5,10-methenyl-THF + NADH  (cytosol)
   Genes: MTD1 [YKR080W]

757. phosphoribosylaminoimidazolecarboxamide formyltransferase (reversible) (No2) (r_0912_REVNo2)
   3.22997e-05 prot_P38009 + pmet_r_0912_REV -> 10-formyl-THF + AICAR  (cytosol)
   Genes: ADE17 [YMR120C]

758. tetrahydrofolate:L-glutamate gamma-ligase (ADP-forming) (reversible) (No2) (r_1031_REVNo2)
   0.000138889 prot_Q08645 + pmet_r_1031_REV -> ATP + L-glutamate + THF  (cytosol)
   Genes: MET7 [YOR241W]

759. tetrahydrofolate:L-glutamate gamma-ligase (ADP-forming) (No2) (r_1031No2)
   pmet_r_1031 + 0.000138889 prot_Q08645 -> 5,6,7,8-tetrahydrofolyl-L-glutamic acid + ADP + H+ + phosphate  (cytosol)
   Genes: MET7 [YOR241W]

760. valyl-tRNA synthetase (No1) (r_1089No1)
   ATP + L-valine + tRNA(Val) + 5.55556e-06 prot_P07806 -> AMP + diphosphate + Val-tRNA(Val)  (cytosol)
   Genes: VAS1 [YGR094W]

761. lysyl-tRNA synthetase (No1) (r_0711No1)
   ATP + L-lysine + tRNA(Lys) + 6.07829e-06 prot_P15180 -> AMP + diphosphate + Lys-tRNA(Lys)  (cytosol)
   Genes: KRS1 [YDR037W]

762. histidinol-phosphatase (No1) (r_0537No1)
   H2O + L-histidinol phosphate + 1.29803e-07 prot_P38635 -> L-histidinol + phosphate  (cytosol)
   Genes: HIS2 [YFR025C]

763. histidinol dehydrogenase (No1) (r_0536No1)
   H2O + L-histidinol + 2 NAD + 7.93651e-06 prot_P00815 -> 3 H+ + L-histidine + 2 NADH  (cytosol)
   Genes: HIS4 [YCL030C]

764. histidyl-tRNA synthetase (No1) (r_0539No1)
   ATP + L-histidine + tRNA(His) + 6.94444e-06 prot_P07263 -> AMP + diphosphate + His-tRNA(His)  (cytosol)
   Genes: HTS1 [YPR033C]

765. spontaneous kynurenic acid to quinaldic acid (r_2113)
   kynurenic acid -> quinaldic acid  (cytosol)

766. D-ribose 5-phosphate,D-glyceraldehyde 3-phosphate pyridoxal 5-phosphate-lyase (glutamine-hydrolyzing) (No2) (r_4211No2)
   4.44516e-08 prot_P53823 + pmet_r_4211 -> H+ + 3 H2O + L-glutamate + phosphate + pyridoxal 5'-phosphate  (cytosol)
   Genes: SNO2 [YNL334C]

767. transaldolase (reversible) (No2) (r_1048_REVNo2)
   3.7037e-06 prot_P15019 + pmet_r_1048_REV -> glyceraldehyde 3-phosphate + sedoheptulose 7-phosphate  (cytosol)
   Genes: TAL1 [YLR354C]

768. phosphomannomutase (reversible) (No1) (r_0902_REVNo1)
   D-mannose 6-phosphate + 0.0003367 prot_P07283 -> D-mannose 1-phosphate  (cytosol)
   Genes: SEC53 [YFL045C]

769. mannose-1-phosphate guanylyltransferase (No1) (r_0722No1)
   D-mannose 1-phosphate + GTP + H+ + 1.41796e-06 prot_P41940 -> diphosphate + GDP-alpha-D-mannose  (cytosol)
   Genes: PSA1 [YDL055C]

770. beta-1,4 mannosyltransferase (No1) (r_0228No1)
   GDP-alpha-D-mannose + N,N'-diacetylchitobiosyldiphosphodolichol + 3.91788e-06 prot_P16661 -> beta-D-mannosyldiacetylchitobiosyldiphosphodolichol + GDP  (cytosol)
   Genes: ALG1 [YBR110W]

771. phosphomannomutase (No1) (r_0902No1)
   D-mannose 1-phosphate + 6.31313e-05 prot_P07283 -> D-mannose 6-phosphate  (cytosol)
   Genes: SEC53 [YFL045C]

772. myo-inositol-1-phosphate synthase (No1) (r_0758No1)
   D-glucose 6-phosphate + 0.000925926 prot_P11986 -> 1D-myo-inositol 1-phosphate  (cytosol)
   Genes: INO1 [YJL153C]

773. myo-inositol 1-phosphatase (arm) (arm_r_0757)
   1D-myo-inositol 1-phosphate + H2O -> pmet_r_0757  (cytosol)
   Genes: INM2 [YDR287W] or INM1 [YHR046C]

774. myo-inositol 1-phosphatase (No1) (r_0757No1)
   pmet_r_0757 + 0.000578704 prot_Q05533 -> myo-inositol + phosphate  (cytosol)
   Genes: INM2 [YDR287W]

775. myo-inositol 1-phosphatase (No2) (r_0757No2)
   pmet_r_0757 + 0.000578704 prot_P38710 -> myo-inositol + phosphate  (cytosol)
   Genes: INM1 [YHR046C]

776. phosphoglucomutase (arm) (arm_r_0888)
   D-glucose 6-phosphate -> pmet_r_0888  (cytosol)
   Genes: PGM2 [YMR105C] or PGM1 [YKL127W]

777. phosphoglucomutase (No1) (r_0888No1)
   pmet_r_0888 + 1.29199e-06 prot_P37012 -> D-glucose 1-phosphate  (cytosol)
   Genes: PGM2 [YMR105C]

778. UTP-glucose-1-phosphate uridylyltransferase (arm) (arm_r_1084)
   D-glucose 1-phosphate + H+ + UTP -> pmet_r_1084  (cytosol)
   Genes: YHL012W or UGP1 [YKL035W]

779. UTP-glucose-1-phosphate uridylyltransferase (No1) (r_1084No1)
   pmet_r_1084 + 2.97279e-06 prot_P38709 -> diphosphate + UDP-D-glucose  (cytosol)
   Genes: YHL012W

780. 1,3-beta-glucan synthase (arm) (arm_r_0005)
   UDP-D-glucose -> pmet_r_0005  (cytosol)
   Genes: GSC2 [YGR032W] or FKS3 [YMR306W] or (FKS1 [YLR342W] and ELO2 [YCR034W])

781. glycogen (starch) synthase (arm) (arm_r_0510)
   H2O + UDP-D-glucose -> pmet_r_0510  (cytosol)
   Genes: (GSY1 [YFR015C] and GLG2 [YJL137C]) or (GSY1 [YFR015C] and GLG1 [YKR058W]) or (GLG2 [YJL137C] and GSY2 [YLR258W]) or (GLG1 [YKR058W] and GSY2 [YLR258W])

782. glycogen (starch) synthase (No1) (r_0510No1)
   pmet_r_0510 + 6.13874e-07 prot_P23337 + 6.13874e-07 prot_P47011 -> glycogen + H+ + UDP  (cytosol)
   Genes: GSY1 [YFR015C] and GLG2 [YJL137C]

783. glucan 1,4-alpha-glucosidase (No1) (r_0463No1)
   glycogen + H2O + 2.17354e-07 prot_Q06625 -> D-glucose  (cytosol)
   Genes: GDB1 [YPR184W]

784. ATP:D-glucose 6-phosphotransferase (No1) (r_4235No1)
   ATP + D-glucose + 1.86178e-07 prot_Q04409 -> ADP + D-glucose 6-phosphate  (cytosol)
   Genes: EMI2 [YDR516C]

785. sucrose glucohydrolase (reversible) (No1) (r_4317_REVNo1)
   D-fructose + D-glucose + 2.15332e-06 prot_Q08295 -> H2O + sucrose  (cytosol)
   Genes: IMA2 [YOL157C]

786. stachyose synthase (r_4586)
   sucrose + stachyose -> 2 raffinose  (cytosol)

787. sucrose glucohydrolase (No1) (r_4317No1)
   H2O + sucrose + 5.05051e-06 prot_Q08295 -> D-fructose + D-glucose  (cytosol)
   Genes: IMA2 [YOL157C]

788. hexokinase (D-fructose:ATP) (arm) (arm_r_0533)
   ATP + D-fructose -> pmet_r_0533  (cytosol)
   Genes: NGK1 [YLR446W] or HXK1 [YFR053C] or HXK2 [YGL253W]

789. hexokinase (D-fructose:ATP) (No1) (r_0533No1)
   pmet_r_0533 + 4.45871e-06 prot_Q06204 -> ADP + D-fructose 6-phosphate + H+  (cytosol)
   Genes: NGK1 [YLR446W]

790. hexokinase (D-fructose:ATP) (No2) (r_0533No2)
   pmet_r_0533 + 1.01379e-06 prot_P04806 -> ADP + D-fructose 6-phosphate + H+  (cytosol)
   Genes: HXK1 [YFR053C]

791. hexokinase (D-fructose:ATP) (No3) (r_0533No3)
   pmet_r_0533 + 2.19241e-06 prot_P04807 -> ADP + D-fructose 6-phosphate + H+  (cytosol)
   Genes: HXK2 [YGL253W]

792. ATP:D-fructose 6-phosphotransferase (No1) (r_4283No1)
   ATP + D-fructose + 4.45871e-06 prot_Q06204 -> ADP + H+ + beta-D-Fructose 6-phosphate  (cytosol)
   Genes: NGK1 [YLR446W]

793. ATP:D-fructose-6-phosphate 2-phosphotransferase (No1) (r_4282No1)
   ATP + beta-D-Fructose 6-phosphate + 0.000621427 prot_Q06137 -> ADP + beta-D-fructose 2,6-bisphosphate + H+  (cytosol)
   Genes: YLR345W

794. D-Mannitol:NAD+ 2-oxidoreductase (reversible) (arm) (arm_r_4183_REV)
   D-fructose + H+ + NADH -> pmet_r_4183_REV  (cytosol)
   Genes: DSF1 [YEL070W] or MAN2 [YNR073C]

795. D-Mannitol:NAD+ 2-oxidoreductase (reversible) (No1) (r_4183_REVNo1)
   3.01932e-07 prot_P0CX08 + pmet_r_4183_REV -> NAD + Mannitol  (cytosol)
   Genes: DSF1 [YEL070W]